One subsystem of KBase model GCF_000815065.1, a genome-scale metabolic model of Mesomycoplasma flocculare ATCC 27399: 4 reactions and 3 genes.
The model file names no subsystems; reactions are grouped by the subsystem or pathway that their identifiers have in BiGG, VMH, KEGG or MetaCyc, so a group may be only a fragment of its pathway.

1. lactate oxidation, EC 1.1.2.3
   L-Lactate + Ubiquinone-8 => Pyruvate + Ubiquinol-8  (cytosol)
   Genes: MYF_RS01060 and MYF_RS02060

2. NADH dehydrogenase (menaquinone-8 & 2 protons), EC 1.6.5.3
   NADH [cytosol] + 3 H+ [cytosol] + Menaquinone 8 [cytosol] => NAD [cytosol] + 2 H+ [extracellular space] + Menaquinol 8 [cytosol]
   Genes: MYF_RS00390

3. NADH dehydrogenase (demethylmenaquinone-8 & 2.8 protons), EC 1.6.5.3
   NADH [cytosol] + 3.8 H+ [cytosol] + 2-Demethylmenaquinone 8 [cytosol] <=> NAD [cytosol] + 2.8 H+ [extracellular space] + 2-Demethylmenaquinol 8 [cytosol]
   Genes: MYF_RS00390

4. L-Lactate dehydrogenase (menaquinone), EC 1.1.2.3
   L-Lactate + Menaquinone 8 => Pyruvate + Menaquinol 8  (cytosol)
   Genes: MYF_RS01060 and MYF_RS02060

Subsystem: Oxidative Phosphorylation